De Novo Triacylglycerol Biosynthesis TG(i-21:0/17:0/i-17:0) (SMP0111371, PW112414)

Organism: Bos taurus
Category: Metabolic

Summary
A triglyceride (TG, triacylglycerol, TAG, or triacylglyceride) is an ester derived from glycerol and three fatty acids. Triglycerides are the main constituents of body fat in humans and other animals, as well as vegetable fat. They are also present in the blood to enable the bidirectional transference of adipose fat and blood glucose from the liver, and are a major component of human skin oils (Wikipedia). De novo biosynthesis of triglycerides is also known as the phosphatidic acid pathway, and it is mainly associated with the liver and adipose tissue. All membrane-localized enzymes are coloured dark green in the image. First, dihydroxyacetone phosphate (or glycerone phosphate) from glycolysis is used by the cytosolic enzyme glycerol-3-phosphate dehydrogenase [NAD(+)] to synthesize sn-glycerol 3-phosphate. Second, the mitochondrial outer membrane enzyme glycerol-3-phosphate acyltransferase esterifies an acyl-group to the sn-1 position of sn-glycerol 3-phosphate to form 1-acyl-sn-glycerol 3-phosphate (lysophosphatidic acid or LPA). The next three steps are localized to the endoplasmic reticulum membrane. The enzyme 1-acyl-sn-glycerol-3-phosphate acyltransferase converts LPA into phosphatidic acid (1,2-diacyl-sn-glycerol 3-phosphate) by esterifying an acyl-group to the sn-2 position of the glycerol backbone. Next, magnesium-dependent phosphatidate phosphatase catalyzes the conversion of phosphatidic acid into diacylglycerol. Last, the enzyme diacylglycerol O-acyltransferase synthesizes triacylglycerol from diacylglycerol and a fatty acyl-CoA.

Proteins
Glycerol-3-phosphate dehydrogenase [NAD(+)], cytoplasmic (GPD1, Q5EA88); Dihydroxyacetone phosphate acyltransferase (GNPAT, A4IF87); Lipin 1 (LPIN1, E1BPE8); Diacylglycerol O-acyltransferase 1 (DGAT1, Q8MK44); 1-acyl-sn-glycerol-3-phosphate acyltransferase alpha (AGPAT1, Q95JH2)

Metabolites
Coenzyme A; DG(i-21:0/17:0/0:0); Dihydroxyacetone phosphate; Glycerol 3-phosphate; Heptadecanoyl-CoA; Hydrogen Ion; Isoheneicosanoyl-CoA; Isoheptadecanoyl-CoA; LPA(i-21:0/0:0); NAD; NADH; PA(i-21:0/17:0); Phosphate; TG(i-21:0/17:0/i-17:0); Water

Steps
1. NADH + Dihydroxyacetone phosphate + Hydrogen Ion => NAD + Glycerol 3-phosphate; enzyme: Glycerol-3-phosphate dehydrogenase [NAD(+)], cytoplasmic (GPD1)
2. Isoheneicosanoyl-CoA + Glycerol 3-phosphate => Coenzyme A + LPA(i-21:0/0:0); enzyme: Dihydroxyacetone phosphate acyltransferase (GNPAT)
3. Transport: LPA(i-21:0/0:0) [Mitochondrial Outer Membrane] => LPA(i-21:0/0:0) [Endoplasmic Reticulum Membrane]
4. Heptadecanoyl-CoA + LPA(i-21:0/0:0) => Coenzyme A + PA(i-21:0/17:0); enzyme: 1-acyl-sn-glycerol-3-phosphate acyltransferase alpha (AGPAT1)
5. Water + PA(i-21:0/17:0) => DG(i-21:0/17:0/0:0) + Phosphate; enzyme: Lipin 1 (LPIN1)
6. DG(i-21:0/17:0/0:0) + Isoheptadecanoyl-CoA => Coenzyme A + TG(i-21:0/17:0/i-17:0); enzyme: Diacylglycerol O-acyltransferase 1 (DGAT1)

Linked pathways
Glycolysis via Dihydroxyacetone phosphate